A KEGG organism pathway
Organism: Pseudorhizobium banfieldiae (Prokaryotes > Bacteria > Alphaproteobacteria > Pseudorhizobium) (part 1 of 2)
Derived from the reference map by orthology, which does not show that the pathway is active here.

[Reaction sequence 1]
1. UMP <=> UDP. ATP + UMP <=> ADP + UDP (R00158, EC 2.7.4.22). Catalysed by uridylate kinase: pyrH (NT26_1601).
2. UDP <=> UTP. ATP + UDP <=> ADP + UTP (R00156, EC 2.7.4.6). Catalysed by nucleoside-diphosphate kinase: ndk (NT26_1150).
3. UTP => CTP. ATP + UTP + Ammonia <=> ADP + Orthophosphate + CTP (R00571, EC 6.3.4.2). Catalysed by CTP synthase: pyrG (NT26_1766). Alternatively: ATP + UTP + L-Glutamine + H2O <=> ADP + Orthophosphate + CTP + L-Glutamate (R00573, EC 6.3.4.2). Catalysed by CTP synthase: pyrG.
4. CTP <=> CDP. ATP + CDP <=> ADP + CTP (R00570, EC 2.7.4.6). Catalysed by nucleoside-diphosphate kinase: ndk.

[Reaction sequence 2]
1. Pantothenate => D-4'-Phosphopantothenate. ATP + Pantothenate <=> ADP + D-4'-Phosphopantothenate (R03018, EC 2.7.1.33). Catalysed by type I pantothenate kinase: coaA (NT26_3869).
2. D-4'-Phosphopantothenate => (R)-4'-Phosphopantothenoyl-L-cysteine. CTP + D-4'-Phosphopantothenate + L-Cysteine <=> CMP + Diphosphate + (R)-4'-Phosphopantothenoyl-L-cysteine (R04231, EC 6.3.2.5). Catalysed by phosphopantothenoylcysteine decarboxylase / phosphopantothenate---cysteine ligase: coaBC (NT26_4293).
3. (R)-4'-Phosphopantothenoyl-L-cysteine => Pantetheine 4'-phosphate. (R)-4'-Phosphopantothenoyl-L-cysteine <=> Pantetheine 4'-phosphate + CO2 (R03269, EC 4.1.1.36). Catalysed by phosphopantothenoylcysteine decarboxylase / phosphopantothenate---cysteine ligase: coaBC.
4. Pantetheine 4'-phosphate => Dephospho-CoA. ATP + Pantetheine 4'-phosphate <=> Diphosphate + Dephospho-CoA (R03035, EC 2.7.7.3). Catalysed by pantetheine-phosphate adenylyltransferase: kdtB (NT26_1798).
5. Dephospho-CoA => CoA. ATP + Dephospho-CoA <=> ADP + CoA (R00130, EC 2.7.1.24). Catalysed by dephospho-CoA kinase: coaE (NT26_3834).

[Reaction sequence 3]
1. GTP => (8S)-3',8-Cyclo-7,8-dihydroguanosine 5'-triphosphate. GTP + S-Adenosyl-L-methionine + Reduced acceptor <=> (8S)-3',8-Cyclo-7,8-dihydroguanosine 5'-triphosphate + 5'-Deoxyadenosine + L-Methionine + Acceptor (R09394, EC 4.1.99.22). Catalysed by GTP 3',8-cyclase: moaA (NT26_1918).
2. (8S)-3',8-Cyclo-7,8-dihydroguanosine 5'-triphosphate => Precursor Z. (8S)-3',8-Cyclo-7,8-dihydroguanosine 5'-triphosphate + H2O <=> Precursor Z + Diphosphate (R11372, EC 4.6.1.17). Catalysed by cyclic pyranopterin monophosphate synthase: moaC (NT26_1769).
3. Precursor Z => Molybdopterin. Precursor Z + 2 Thiocarboxy-[sulfur-carrier protein] <=> Molybdopterin + 2 Sulfur-carrier protein (R09395, EC 2.8.1.12). Catalysed by molybdopterin synthase catalytic subunit: moaE (NT26_1154).
4. Molybdopterin => Adenylated molybdopterin. ATP + Molybdopterin <=> Diphosphate + Adenylated molybdopterin (R09726, EC 2.7.7.75). Catalysed by molybdopterin adenylyltransferase: moaB (NT26_0448).
5. Adenylated molybdopterin => Molybdoenzyme molybdenum cofactor. Adenylated molybdopterin + Molybdate <=> Molybdoenzyme molybdenum cofactor + AMP + H2O (R09735, EC 2.10.1.1). Catalysed by molybdopterin molybdotransferase: NT26_1768, moeA1 (NT26_p10032).

[Reaction sequence 4]
1. IMP => N6-(1,2-Dicarboxyethyl)-AMP. GTP + IMP + L-Aspartate <=> GDP + Orthophosphate + N6-(1,2-Dicarboxyethyl)-AMP (R01135, EC 6.3.4.4). Catalysed by adenylosuccinate synthase: purA (NT26_2566).
2. N6-(1,2-Dicarboxyethyl)-AMP => AMP. N6-(1,2-Dicarboxyethyl)-AMP <=> Fumarate + AMP (R01083, EC 4.3.2.2). Catalysed by adenylosuccinate lyase: purB (NT26_1875).
3. AMP => ADP. ATP + AMP <=> 2 ADP (R00127, EC 2.7.4.3). Catalysed by adenylate kinase: adk (NT26_1504).
4. ADP => ATP. ATP + NDP <=> ADP + Nucleoside triphosphate (R00331, EC 2.7.4.6). Catalysed by nucleoside-diphosphate kinase: ndk.

[Reaction sequence 5]
1. Tetrahydrofolate => 5,10-Methylenetetrahydrofolate. 5,10-Methylenetetrahydrofolate + Glycine + H2O <=> Tetrahydrofolate + L-Serine (R00945, EC 2.1.2.1). Catalysed by glycine hydroxymethyltransferase: glyA (NT26_1192).
2. 5,10-Methylenetetrahydrofolate <=> 5,10-Methenyltetrahydrofolate. 5,10-Methylenetetrahydrofolate + NADP+ <=> 5,10-Methenyltetrahydrofolate + NADPH (R01220, EC 1.5.1.5). Catalysed by methylenetetrahydrofolate dehydrogenase (NADP+) / methenyltetrahydrofolate cyclohydrolase: folD (NT26_0253).
3. 5,10-Methenyltetrahydrofolate <=> 10-Formyltetrahydrofolate. 5,10-Methenyltetrahydrofolate + H2O <=> 10-Formyltetrahydrofolate + H+ (R01655, EC 3.5.4.9). Catalysed by methylenetetrahydrofolate dehydrogenase (NADP+) / methenyltetrahydrofolate cyclohydrolase: folD.
4. 10-Formyltetrahydrofolate => Tetrahydrofolate. Tetrahydrofolate + Formate + ATP <=> ADP + Orthophosphate + 10-Formyltetrahydrofolate (R00943, EC 6.3.4.3). Catalysed by formate--tetrahydrofolate ligase: fhs (NT26_2386).

[Reaction sequence 6]
1. Octanoyl-[acp] => [Lipoyl-carrier protein E2]-N6-octanoyl-L-lysine. Octanoyl-[acp] + Lipoyl-carrier protein E2 <=> [Lipoyl-carrier protein E2]-N6-octanoyl-L-lysine + Acyl-carrier protein (R12427, EC 2.3.1.181). Catalysed by lipoyl(octanoyl) transferase: lipB (NT26_1729).
2. [Lipoyl-carrier protein E2]-N6-octanoyl-L-lysine => Enzyme N6-(dihydrolipoyl)lysine. [Lipoyl-carrier protein E2]-N6-octanoyl-L-lysine + [Fe-S] cluster scaffold protein carrying a [4Fe-4S]2+ cluster + 2 S-Adenosyl-L-methionine + 2 Reduced [2Fe-2S] ferredoxin + 8 H+ <=> Enzyme N6-(dihydrolipoyl)lysine + [Fe-S] cluster scaffold protein + 2 Hydrogen sulfide + 4 Fe2+ + 2 L-Methionine + 2 5'-Deoxyadenosine + 2 Oxidized [2Fe-2S] ferredoxin (R12423, EC 2.8.1.8). Catalysed by lipoyl synthase: lipA (NT26_1625).
3. From the substrate of step 1: Octanoyl-[acp] => [Glycine cleavage system H]-N6-octanoyl-L-lysine. Octanoyl-[acp] + Glycine cleavage system H <=> [Glycine cleavage system H]-N6-octanoyl-L-lysine + Acyl-carrier protein (R12428, EC 2.3.1.181). Catalysed by lipoyl(octanoyl) transferase: lipB.
4. [Glycine cleavage system H]-N6-octanoyl-L-lysine => Dihydrolipoylprotein. [Glycine cleavage system H]-N6-octanoyl-L-lysine + [Fe-S] cluster scaffold protein carrying a [4Fe-4S]2+ cluster + 2 S-Adenosyl-L-methionine + 2 Reduced [2Fe-2S] ferredoxin + 8 H+ <=> Dihydrolipoylprotein + [Fe-S] cluster scaffold protein + 2 Hydrogen sulfide + 4 Fe2+ + 2 L-Methionine + 2 5'-Deoxyadenosine + 2 Oxidized [2Fe-2S] ferredoxin (R12424, EC 2.8.1.8). Catalysed by lipoyl synthase: lipA.

[Reaction sequence 7]
1. L-Glutamate => gamma-L-Glutamyl-L-cysteine. ATP + L-Glutamate + L-Cysteine <=> ADP + Orthophosphate + gamma-L-Glutamyl-L-cysteine (R00894, EC 6.3.2.2). Catalysed by glutamate---cysteine ligase: GSH (NT26_0393).
2. gamma-L-Glutamyl-L-cysteine => Glutathione. ATP + gamma-L-Glutamyl-L-cysteine + Glycine <=> ADP + Orthophosphate + Glutathione (R00497, EC 6.3.2.3). Catalysed by glutathione synthase: gshB (NT26_4285).

[Reaction sequence 8 (genes listed for only part of it)]
1. Uroporphyrinogen III => Precorrin 2. 2 S-Adenosyl-L-methionine + Uroporphyrinogen III <=> 2 S-Adenosyl-L-homocysteine + Precorrin 2 (R03194, EC 2.1.1.107). Catalysed by uroporphyrin-III C-methyltransferase / precorrin-2 dehydrogenase / sirohydrochlorin ferrochelatase: cysG (NT26_1642), cysG (NT26_3208); uroporphyrin-III C-methyltransferase: cobA (NT26_3132).
2. Precorrin 2 => Sirohydrochlorin. Precorrin 2 + NAD+ <=> Sirohydrochlorin + NADH + H+ (R03947, EC 1.3.1.76). Catalysed by uroporphyrin-III C-methyltransferase / precorrin-2 dehydrogenase / sirohydrochlorin ferrochelatase: cysG.
3. Sirohydrochlorin => Cobalt-sirohydrochlorin. Reaction R05807. No gene is listed for this step.
4. Cobalt-sirohydrochlorin => Cobalt-factor III. Cobalt-sirohydrochlorin + S-Adenosyl-L-methionine <=> Cobalt-factor III + S-Adenosyl-L-homocysteine (R05808, EC 2.1.1.151). Catalysed by precorrin-2/cobalt-factor-2 C20-methyltransferase: cobI (NT26_3125).
5. Cobalt-factor III => Cobalt-precorrin 4. S-Adenosyl-L-methionine + Cobalt-factor III + Reduced acceptor <=> S-Adenosyl-L-homocysteine + Cobalt-precorrin 4 + Acceptor (R11580, EC 2.1.1.272). Catalysed by precorrin-3B C17-methyltransferase / cobalt-factor III methyltransferase: cobJ (NT26_3126).
6. Cobalt-precorrin 4 => Cobalt-precorrin 5A. Cobalt-precorrin 4 + S-Adenosyl-L-methionine <=> Cobalt-precorrin 5A + S-Adenosyl-L-homocysteine (R05810, EC 2.1.1.271). Catalysed by precorrin-4/cobalt-precorrin-4 C11-methyltransferase: cobM (NT26_3130).
7. Cobalt-precorrin 5A => Cobalt-precorrin 5B. Cobalt-precorrin 5A + H2O <=> Cobalt-precorrin 5B + Acetaldehyde (R07772, EC 3.7.1.12). Catalysed by cobalt-precorrin 5A hydrolase: NT26_3129.
8. Cobalt-precorrin 5B => Cobalt-precorrin 6. Cobalt-precorrin 5B + S-Adenosyl-L-methionine <=> Cobalt-precorrin 6 + S-Adenosyl-L-homocysteine (R07773, EC 2.1.1.195). Catalysed by cobalt-precorrin-5B (C1)-methyltransferase: NT26_3131.
9. Cobalt-precorrin 6 => Cobalt-dihydro-precorrin 6. Cobalt-precorrin 6 + NADH + H+ <=> Cobalt-dihydro-precorrin 6 + NAD+ (R05812, EC 1.3.1.106). Catalysed by precorrin-6A/cobalt-precorrin-6A reductase: NT26_3127.
10. Cobalt-dihydro-precorrin 6 => Cobalt-precorrin 7. Cobalt-dihydro-precorrin 6 + S-Adenosyl-L-methionine <=> Cobalt-precorrin 7 + S-Adenosyl-L-homocysteine + CO2 (R07774, EC 2.1.1.196). Catalysed by precorrin-6B C5,15-methyltransferase / cobalt-precorrin-6B C5,C15-methyltransferase: cobL (NT26_3128).
11. Cobalt-precorrin 7 => Cobalt-precorrin 8. Cobalt-precorrin 7 + S-Adenosyl-L-methionine <=> Cobalt-precorrin 8 + S-Adenosyl-L-homocysteine (R07775, EC 2.1.1.289). Catalysed by precorrin-6B C5,15-methyltransferase / cobalt-precorrin-6B C5,C15-methyltransferase: cobL.
12. Cobalt-precorrin 8 <=> Cobyrinate (R05814, EC 5.4.99.60). Catalysed by precorrin-8X/cobalt-precorrin-8 methylmutase: cobH (NT26_3124).
13. Cobyrinate => Cob(II)yrinate a,c diamide. Cobyrinate + 2 L-Glutamine + 2 ATP + 2 H2O <=> Cob(II)yrinate a,c diamide + 2 L-Glutamate + 2 ADP + 2 Orthophosphate (R05815, EC 6.3.5.11). Catalysed by cobyrinic acid a,c-diamide synthase: cobB (NT26_3133).

[Reaction sequence 9 (genes listed for only part of it)]
1. Uroporphyrinogen III => Precorrin 2. Reaction R03194 (cysG, cobA), as in step 1 of reaction sequence 8.
2. Precorrin 2 => Precorrin 3A. S-Adenosyl-L-methionine + Precorrin 2 <=> S-Adenosyl-L-homocysteine + Precorrin 3A + H+ (R03948, EC 2.1.1.130). Catalysed by precorrin-2/cobalt-factor-2 C20-methyltransferase: cobI.
3. Precorrin 3A => Precorrin 3B. Precorrin 3A + Oxygen + NADH + H+ <=> Precorrin 3B + NAD+ + H2O (R05217, EC 1.14.13.83). Catalysed by precorrin-3B synthase: cobG (NT26_3123).
4. Precorrin 3B => Precorrin 4. S-Adenosyl-L-methionine + Precorrin 3B <=> S-Adenosyl-L-homocysteine + Precorrin 4 (R05180, EC 2.1.1.131). Catalysed by precorrin-3B C17-methyltransferase / cobalt-factor III methyltransferase: cobJ.
5. Precorrin 4 => Precorrin 5. S-Adenosyl-L-methionine + Precorrin 4 <=> S-Adenosyl-L-homocysteine + Precorrin 5 (R05181, EC 2.1.1.133). Catalysed by precorrin-4/cobalt-precorrin-4 C11-methyltransferase: cobM.
6. Precorrin 5 => Precorrin 6X. Reaction R05219. No gene is listed for this step.
7. Precorrin 6X => Precorrin 6Y. Precorrin 6Y + NADP+ <=> Precorrin 6X + NADPH + H+ (R05150, EC 1.3.1.54). Catalysed by precorrin-6A/cobalt-precorrin-6A reductase: NT26_3127.
8. Precorrin 6Y => Precorrin 8X. 2 S-Adenosyl-L-methionine + Precorrin 6Y <=> 2 S-Adenosyl-L-homocysteine + Precorrin 8X + CO2 (R05149, EC 2.1.1.132). Catalysed by precorrin-6B C5,15-methyltransferase / cobalt-precorrin-6B C5,C15-methyltransferase: cobL.
9. Precorrin 8X <=> Hydrogenobyrinate (R05177, EC 5.4.99.61). Catalysed by precorrin-8X/cobalt-precorrin-8 methylmutase: cobH.
10. Hydrogenobyrinate => Hydrogenobyrinate a,c diamide. Hydrogenobyrinate + 2 L-Glutamine + 2 ATP + 2 H2O <=> Hydrogenobyrinate a,c diamide + 2 Orthophosphate + 2 L-Glutamate + 2 ADP (R05224, EC 6.3.5.9). Catalysed by cobyrinic acid a,c-diamide synthase: cobB.
11. Hydrogenobyrinate a,c diamide => Cob(II)yrinate a,c diamide. Hydrogenobyrinate a,c diamide + Cobalt ion + ATP + H2O <=> Cob(II)yrinate a,c diamide + Orthophosphate + ADP + H+ (R05227, EC 6.6.1.2). Catalysed by cobaltochelatase CobN: cobN (NT26_3122); cobaltochelatase CobS: cobS (NT26_3443); cobaltochelatase CobT: cobT (NT26_3442).

[Reaction sequence 10 (genes listed for only part of it)]
1. L-Glutamate => L-Glutamyl-tRNA(Glu). tRNA(Glu) + L-Glutamate + ATP <=> L-Glutamyl-tRNA(Glu) + Diphosphate + AMP (R05578, EC 6.1.1.17). Catalysed by glutamyl-tRNA synthetase: gltX (NT26_2830).
2. L-Glutamyl-tRNA(Glu) => (S)-4-Amino-5-oxopentanoate. Reaction R04109. No gene is listed for this step.
3. (S)-4-Amino-5-oxopentanoate => 5-Aminolevulinate. Reaction R02272. No gene is listed for this step.
4. 5-Aminolevulinate => Porphobilinogen. 2 5-Aminolevulinate <=> Porphobilinogen + 2 H2O (R00036, EC 4.2.1.24). Catalysed by porphobilinogen synthase: hemB (NT26_1188).
5. Porphobilinogen => Hydroxymethylbilane. 4 Porphobilinogen + H2O <=> Hydroxymethylbilane + 4 Ammonia (R00084, EC 2.5.1.61). Catalysed by hydroxymethylbilane synthase: hemC (NT26_3505).
6. Hydroxymethylbilane => Uroporphyrinogen III. Hydroxymethylbilane <=> Uroporphyrinogen III + H2O (R03165, EC 4.2.1.75). Catalysed by uroporphyrinogen-III synthase: NT26_3506.
7. Uroporphyrinogen III => Coproporphyrinogen III. Uroporphyrinogen III <=> Coproporphyrinogen III + 4 CO2 (R03197, EC 4.1.1.37). Catalysed by uroporphyrinogen decarboxylase: hemE (NT26_3829).
8. Coproporphyrinogen III => Protoporphyrinogen IX. Coproporphyrinogen III + Oxygen <=> Protoporphyrinogen IX + 2 CO2 + 2 H2O (R03220, EC 1.3.3.3). Catalysed by coproporphyrinogen III oxidase: hemF (NT26_2354). Alternatively: Coproporphyrinogen III + 2 S-Adenosyl-L-methionine <=> Protoporphyrinogen IX + 2 CO2 + 2 L-Methionine + 2 5'-Deoxyadenosine (R06895, EC 1.3.98.3). Catalysed by oxygen-independent coproporphyrinogen III oxidase: hemN (NT26_3647).
9. Protoporphyrinogen IX => Protoporphyrin. Protoporphyrinogen IX + 3 Acceptor <=> Protoporphyrin + 3 Reduced acceptor (R12605, EC 1.3.99.-). Catalysed by protoporphyrinogen IX oxidase: NT26_1695, NT26_3686, NT26_3828.
10. Protoporphyrin => Heme. Protoporphyrin + Fe2+ <=> Heme + 2 H+ (R00310, EC 4.98.1.1). Catalysed by protoporphyrin/coproporphyrin ferrochelatase: hemH (NT26_2728).

[Reaction sequence 11 (genes listed for only part of it)]
1. Cob(II)yrinate a,c diamide => Adenosyl cobyrinate a,c diamide. 2 ATP + 2 Cob(II)yrinate a,c diamide + [Reduced NADPH---hemoprotein reductase] <=> 2 Triphosphate + 2 Adenosyl cobyrinate a,c diamide + [Oxidized NADPH---hemoprotein reductase] (R12184, EC 2.5.1.17). Catalysed by cob(I)alamin adenosyltransferase: NT26_3411; cob(I)alamin adenosyltransferase: cobO (NT26_3116).
2. Adenosyl cobyrinate a,c diamide => Adenosyl cobyrinate hexaamide. Adenosyl cobyrinate a,c diamide + 4 L-Glutamine + 4 ATP + 4 H2O <=> Adenosyl cobyrinate hexaamide + 4 L-Glutamate + 4 Orthophosphate + 4 ADP (R05225, EC 6.3.5.10). Catalysed by adenosylcobyric acid synthase: cobQ (NT26_3115).
3. Adenosyl cobyrinate hexaamide => Adenosyl cobinamide. ATP + Adenosyl cobyrinate hexaamide + (R)-1-Aminopropan-2-ol <=> ADP + Orthophosphate + Adenosyl cobinamide (R07302, EC 6.3.1.10). Catalysed by cobalamin biosynthesis protein CobC: cobC (NT26_3113); adenosylcobinamide-phosphate synthase: NT26_3114.
4. Adenosyl cobinamide => Adenosyl cobinamide phosphate. Adenosyl cobinamide + ATP <=> Adenosyl cobinamide phosphate + ADP (R05221, EC 2.7.1.156). Catalysed by adenosylcobinamide kinase / adenosylcobinamide-phosphate guanylyltransferase: cobP (NT26_1986). Alternatively: Adenosyl cobinamide + GTP <=> Adenosyl cobinamide phosphate + GDP (R06558, EC 2.7.1.156). Catalysed by adenosylcobinamide kinase / adenosylcobinamide-phosphate guanylyltransferase: cobP.
  Alternative to steps 3-4: Adenosyl cobyrinate hexaamide => Adenosyl cobinamide phosphate. Adenosyl cobyrinate hexaamide + D-1-Aminopropan-2-ol O-phosphate + ATP <=> Adenosyl cobinamide phosphate + ADP + Orthophosphate (R06529, EC 6.3.1.10). Catalysed by cobalamin biosynthesis protein CobC: cobC; adenosylcobinamide-phosphate synthase: NT26_3114.
5. Adenosyl cobinamide phosphate => Adenosine-GDP-cobinamide. Adenosyl cobinamide phosphate + GTP <=> Adenosine-GDP-cobinamide + Diphosphate (R05222, EC 2.7.7.62). Catalysed by adenosylcobinamide kinase / adenosylcobinamide-phosphate guanylyltransferase: cobP.
6. New starting compound: Dimethylbenzimidazole => N1-(5-Phospho-alpha-D-ribosyl)-5,6-dimethylbenzimidazole. Nicotinate D-ribonucleotide + Dimethylbenzimidazole <=> Nicotinate + N1-(5-Phospho-alpha-D-ribosyl)-5,6-dimethylbenzimidazole + H+ (R04148, EC 2.4.2.21). Catalysed by nicotinate-nucleotide--dimethylbenzimidazole phosphoribosyltransferase: cobT (NT26_1686).
7. N1-(5-Phospho-alpha-D-ribosyl)-5,6-dimethylbenzimidazole => alpha-Ribazole. Reaction R04594. No gene is listed for this step.
8. Adenosine-GDP-cobinamide + alpha-Ribazole => Cobamide coenzyme. Cobamide coenzyme + GMP <=> Adenosine-GDP-cobinamide + alpha-Ribazole (R05223, EC 2.7.8.26). Catalysed by adenosylcobinamide-GDP ribazoletransferase: cobS (NT26_1685).

[Reaction sequence 12 (genes listed for only part of it)]
1. GTP => 2,5-Diamino-6-(5-phospho-D-ribosylamino)pyrimidin-4(3H)-one. GTP + 4 H2O <=> Formate + 2,5-Diamino-6-(5-phospho-D-ribosylamino)pyrimidin-4(3H)-one + 2 Orthophosphate (R00425, EC 3.5.4.25). Catalysed by GTP cyclohydrolase II: ribA (NT26_1343); 3,4-dihydroxy 2-butanone 4-phosphate synthase / GTP cyclohydrolase II: ribA (NT26_0499).
2. 2,5-Diamino-6-(5-phospho-D-ribosylamino)pyrimidin-4(3H)-one => 5-Amino-6-(5'-phosphoribosylamino)uracil. 2,5-Diamino-6-(5-phospho-D-ribosylamino)pyrimidin-4(3H)-one + H2O <=> 5-Amino-6-(5'-phosphoribosylamino)uracil + Ammonia (R03459, EC 3.5.4.26). Catalysed by diaminohydroxyphosphoribosylaminopyrimidine deaminase / 5-amino-6-(5-phosphoribosylamino)uracil reductase: ribD (NT26_1194), NT26_1338.
3. 5-Amino-6-(5'-phosphoribosylamino)uracil => 5-Amino-6-(5'-phospho-D-ribitylamino)uracil. 5-Amino-6-(5'-phospho-D-ribitylamino)uracil + NADP+ <=> 5-Amino-6-(5'-phosphoribosylamino)uracil + NADPH + H+ (R03458, EC 1.1.1.193). Catalysed by diaminohydroxyphosphoribosylaminopyrimidine deaminase / 5-amino-6-(5-phosphoribosylamino)uracil reductase: ribD, NT26_1338.
4. 5-Amino-6-(5'-phospho-D-ribitylamino)uracil => 5-Amino-6-(1-D-ribitylamino)uracil. Reaction R07280. No gene is listed for this step.
5. New starting compound: D-Ribulose 5-phosphate => L-3,4-Dihydroxybutan-2-one 4-phosphate. D-Ribulose 5-phosphate <=> L-3,4-Dihydroxybutan-2-one 4-phosphate + Formate (R07281, EC 4.1.99.12). Catalysed by 3,4-dihydroxy 2-butanone 4-phosphate synthase / GTP cyclohydrolase II: ribA.
6. 5-Amino-6-(1-D-ribitylamino)uracil + L-3,4-Dihydroxybutan-2-one 4-phosphate => 6,7-Dimethyl-8-(D-ribityl)lumazine. 5-Amino-6-(1-D-ribitylamino)uracil + L-3,4-Dihydroxybutan-2-one 4-phosphate <=> 6,7-Dimethyl-8-(D-ribityl)lumazine + 2 H2O + Orthophosphate (R04457, EC 2.5.1.78). Catalysed by 6,7-dimethyl-8-ribityllumazine synthase: ribH (NT26_1203).
7. 6,7-Dimethyl-8-(D-ribityl)lumazine => Riboflavin. 2 6,7-Dimethyl-8-(D-ribityl)lumazine <=> Riboflavin + 5-Amino-6-(1-D-ribitylamino)uracil (R00066, EC 2.5.1.9). Catalysed by riboflavin synthase: ribC (NT26_1195).
8. Riboflavin => FMN. ATP + Riboflavin <=> ADP + FMN (R00549, EC 2.7.1.26). Catalysed by riboflavin kinase / FMN adenylyltransferase: ribF (NT26_0414).
9. FMN => FAD. ATP + FMN <=> Diphosphate + FAD (R00161, EC 2.7.7.2). Catalysed by riboflavin kinase / FMN adenylyltransferase: ribF.

[Reaction sequence 13 (genes listed for only part of it)]
1. Malonyl-[acyl-carrier protein] => Malonyl-[acp] methyl ester. Reaction R09543. No gene is listed for this step.
2. Malonyl-[acp] methyl ester => 3-Ketoglutaryl-[acp] methyl ester. Malonyl-[acp] methyl ester + Malonyl-[acyl-carrier protein] <=> 3-Ketoglutaryl-[acp] methyl ester + CO2 + Acyl-carrier protein (R10115, EC 2.3.1.179, 2.3.1.41). Catalysed by 3-oxoacyl-[acyl-carrier-protein] synthase I: fabB (NT26_3966); 3-oxoacyl-[acyl-carrier-protein] synthase II: fabF (NT26_1131), fabF (NT26_1980), fabF (NT26_1981).

The pathway described above: Biosynthesis of cofactors - Pseudorhizobium banfieldiae
KEGG pathway rht01240
Class: Pathway map
